One subsystem of AGORA2 Salmonella enterica subsp enterica serovar Javiana str GA MM04042433, a genome-scale metabolic model of Salmonella enterica subsp enterica serovar Javiana str GA MM04042433, version 2.01: 4 reactions and 10 genes.

1. Retinol Dehydrogenase (All-Trans), EC 1.1.1.1, 1.1.1.105
   Nicotinamide adenine dinucleotide + All-trans-Retinol <-> proton + Nicotinamide adenine dinucleotide - reduced + All-trans-Retinal  (cytosol)
   Genes: SEEJ0720_RS43310 or SEEJ0720_RS46235 or WP_000152559.1 or WP_000864935.1 or SEEJ0720_RS39520 or SEEJ0720_RS40180

2. Retinol Isomerase (11-Cis), EC 5.2.1.7
   All-trans-Retinol <-> 11-cis-retinol  (cytosol)
   Genes: WP_001216335.1

3. Long-Chain-Alcohol O-Fatty-Acyltransferase, EC 2.3.1.75, 2.3.1.76, 2.3.1.135
   Palmitoyl-CoA (n-C16:0CoA) + 11-cis-retinol <-> 11-Cis-Retinyl-Palmitate + Coenzyme A  (cytosol)
   Genes: WP_001528591.1 or SEEJ0720_RS39960 or WP_000086692.1

4. Acyl-CoA:retinol O-acyltransferase
   Acyl coenzyme A + All-trans-Retinol <-> Retinyl Ester + Coenzyme A + proton  (cytosol)
   Genes: WP_001528591.1 or SEEJ0720_RS39960 or WP_000086692.1

Genes: WP_001528591.1, SEEJ0720_RS39960, WP_000086692.1, SEEJ0720_RS43310, SEEJ0720_RS46235, WP_000152559.1, WP_000864935.1, SEEJ0720_RS39520, SEEJ0720_RS40180, WP_001216335.1

Subsystem: Vitamin A metabolism